One subsystem of blankName (saracardoso/Metabolic_Models), a genome-scale metabolic model of Homo sapiens: 65 reactions and 53 genes.

- citrulline + H+ + Pi => carbamoyl-phosphate + ornithine in the mitochondria. MAR03809 (EC 2.1.3.3), encoded by OTC. PMID 12788037, 893420. Rhea 19516, 19513; KEGG R01398; MetaNetX MNXR102137. Closed in the default model.
- AKG + ornithine <=> glutamate + L-glutamate 5-semialdehyde in the mitochondria. MAR03807 (EC 2.6.1.13), encoded by OAT. PMID 11465067, 3816496, 6819292. KEGG R00667; MetaNetX MNXR102220.
- glutamate + 2 H+ + NADH => H2O + L-glutamate 5-semialdehyde + NAD+ in the mitochondria. MAR03806 (EC 1.5.1.12), encoded by ALDH4A1. PMID 1286669, 2211729. Rhea 30238, 30235; KEGG R00245; MetaNetX MNXR103352. Closed in the default model.
- ATP + glutamate => ADP + glutamyl-5-phosphate in the mitochondria. MAR03895 (EC 2.7.2.11), encoded by ALDH18A1. PMID 10736367, 8761662. KEGG R00239; MetaNetX MNXR100277.
- glutamyl-5-phosphate + H+ + NADPH => L-glutamate 5-semialdehyde + NADP+ + Pi in the mitochondria. MAR03897 (EC 1.2.1.41), encoded by ALDH18A1. PMID 10736367, 8761662. KEGG R03313; MetaNetX MNXR99896.
- acetyl-CoA + glutamate => CoA + H+ + N-acetyl-L-glutamate in the mitochondria. MAR08416, encoded by NAGS. Rhea 24293, 24292; KEGG R00259; MetaNetX MNXR95259. Closed in the default model.
- arginine + H2O => ornithine + urea in the cytosol. MAR03816 (EC 3.5.3.1), encoded by ARG2 or ARG1. PMID 12055339, 3583682, 743206, 9144563. KEGG R00551; MetaNetX MNXR95945.
- H+ + ornithine => CO2 + putrescine in the cytosol. MAR04212 (EC 4.1.1.17), encoded by ODC1. PMID 10623504, 15670771, 6853503, 8608396. Rhea 22965, 22964; KEGG R00670; MetaNetX MNXR102209.
- putrescine + S-adenosylmethioninamine => 5-methylthioadenosine + H+ + spermidine in the cytosol. MAR04075 (EC 2.5.1.16), encoded by SRM. PMID 2730590, 3109311. Rhea 12722, 12721; KEGG R01920; MetaNetX MNXR95860.
- 5-methylthioadenosine + Pi => adenine + methylthioribose-1p in the cytosol. MAR05384 (EC 2.4.2.28), encoded by MTAP. PMID 1903946, 415762, 5378381, 7732755. Rhea 11853, 11852; KEGG R01402; MetaNetX MNXR101745.
- S-adenosylmethioninamine + spermidine => 5-methylthioadenosine + H+ + spermine in the cytosol. MAR04077 (EC 2.5.1.16, 2.5.1.22), encoded by SMS or SRM. PMID 2730590, 3109311. KEGG R02869; MetaNetX MNXR96042.
- CoA + H+ + N1-acetylspermidine <=> acetyl-CoA + spermidine in the cytosol. MAR06938 (EC 2.3.1.57), encoded by SAT1 or SAT2. PMID 10978316. MetaNetX MNXR104491.
- CoA + H+ + N8-acetylspermidine <=> acetyl-CoA + spermidine in the cytosol. MAR06940, no gene assigned. MetaNetX MNXR104492.
- acetyl-CoA + putrescine => CoA + H+ + N-acetylputrescine in the cytosol. MAR08603 (EC 2.3.1.57), encoded by SAT1 or SAT2. Rhea 25182, 25181; KEGG R01154; MetaNetX MNXR103335.
- H2O + N-acetylputrescine + O2 => H+ + H2O2 + N4-acetylaminobutanal + NH3 in the cytosol. MAR08604 (EC 1.4.3.4), encoded by AOC1 or MAOB or AOC3 or AOC2 or MAOA. KEGG R04025; MetaNetX MNXR95900.
- H2O + N4-acetylaminobutanal + NAD+ => 4-acetamidobutanoate + 2 H+ + NADH in the cytosol. MAR08605 (EC 1.2.1.3), encoded by ALDH3A2 or ALDH2 or ALDH1B1 or ALDH9A1 or ALDH7A1. KEGG R05050; MetaNetX MNXR101805.
- dehydrospermidine + H+ + NADH <=> NAD+ + spermidine in the cytosol. MAR06965 (EC 2.5.1.46), encoded by DHPS. PMID 9188485, 9188485, 9188485, 9188485. Rhea 19908, 19905; KEGG R07477; MetaNetX MNXR103562.
- H2O + O2 + putrescine => 4-aminobutanal + H+ + H2O2 + NH3 in the cytosol. MAR08606 (EC 1.4.3.22), encoded by AOC1 or AOC2. KEGG R01151; MetaNetX MNXR103334.
- H2O + N-acetylornithine <=> acetate + ornithine in the cytosol. MAR08425 (EC 3.5.1.14), encoded by ABHD14A-ACY1 or ACY1. KEGG R00669; MetaNetX MNXR95377.
- arginine + H2O => citrulline + H+ + NH3 in the cytosol. MAR03832 (EC 3.5.3.6), no gene assigned. KEGG R00552. Closed in the default model.
- CO2 + H2O => H+ + HCO3- in the mitochondria. MAR03956 (EC 4.2.1.1), encoded by CA5B or CA5A. Rhea 10750, 10748; KEGG R10092; MetaNetX MNXR100482.
- H+ + SAM => CO2 + S-adenosylmethioninamine in the cytosol. MAR04073 (EC 4.1.1.50), encoded by AMD1. PMID 1764068. Rhea 15982, 15981; KEGG R00178; MetaNetX MNXR95455.
- arginine + H+ + NADPH + O2 => H2O + N-(omega)-hydroxyarginine + NADP+ in the cytosol. MAR04190 (EC 1.14.13.39), encoded by NOS2 or NOS1 or NOS3. PMID 11125020, 7515853. KEGG R00558; MetaNetX MNXR102006, MNXR106582. Closed in the default model.
- 2 N-(omega)-hydroxyarginine + NADPH + 2 O2 => 2 citrulline + H+ + 2 H2O + NADP+ + 2 NO in the cytosol. MAR03993 (EC 1.14.13.39), encoded by NOS2 or NOS1 or NOS3. KEGG R00111; MetaNetX MNXR102007, MNXR106395. Closed in the default model.
- arginine + H+ => agmatine + CO2 in the mitochondria. MAR04191 (EC 4.1.1.19), encoded by AZIN2. PMID 10800966, 14738999. KEGG R00566; MetaNetX MNXR95940. Closed in the default model.
- agmatine + H2O => putrescine + urea in the mitochondria. MAR04424 (EC 3.5.3.11), encoded by AGMAT. PMID 11804860, 14648699. Rhea 13930, 13929; KEGG R01157; MetaNetX MNXR95554. Closed in the default model.
- H+ + ornithine => CO2 + putrescine in the extracellular. MAR04422 (EC 4.1.1.17), encoded by ODC1. PMID 10623504, 15670771, 6853503, 8608396. Rhea 22965, 22964; KEGG R00670; MetaNetX MNXR102209.
- H2O + O2 + putrescine => 4-aminobutanal + H+ + H2O2 + NH3 in the extracellular. MAR04423 (EC 1.4.3.10, 1.4.3.6), encoded by AOC1 or AOC3 or AOC2. PMID 12072962, 15795708, 17006978, 6403048. KEGG R01151; MetaNetX MNXR103334. Closed in the default model.
- creatine + H+ + SAH <=> guanidinoacetate + SAM in the cytosol. MAR04583 (EC 2.1.1.2), encoded by GAMT. PMID 11165387, 12969151, 13192118, 15465786, 8547310. KEGG R01883; MetaNetX MNXR107215, MNXR99917.
- H2O + O2 + spermine => H+ + H2O2 + NH3 + spermine monoaldehyde in the extracellular. MAR06932 (EC 1.4.3.6, 1.4.3.21, 1.4.3.22), encoded by AOC1 or AOC3 or AOC2. PMID 7040832, 10047787. MetaNetX MNXR103467. Closed in the default model.
- H2O + O2 + spermine monoaldehyde => H+ + H2O2 + NH3 + spermine dialdehyde in the extracellular. MAR06935 (EC 1.4.3.6, 1.4.3.21, 1.4.3.22), encoded by AOC1 or AOC3 or AOC2. PMID 10047787, 7040832. MetaNetX MNXR103472. Closed in the default model.
- H2O + O2 + spermidine => H+ + H2O2 + NH3 + spermidine monoaldehyde 1 in the extracellular. MAR06942 (EC 1.4.3.6, 1.4.3.21, 1.4.3.22), encoded by AOC1 or AOC3 or AOC2. PMID 10047787, 7040832. MetaNetX MNXR103473. Closed in the default model.
- H2O + O2 + spermidine monoaldehyde 1 => H+ + H2O2 + NH3 + spermidine dialdehyde in the extracellular. MAR06948 (EC 1.4.3.6, 1.4.3.21, 1.4.3.22), encoded by AOC1 or AOC3 or AOC2. PMID 7040832, 10047787. MetaNetX MNXR103885. Closed in the default model.
- H2O + O2 + spermidine => H+ + H2O2 + NH3 + spermidine monoaldehyde 2 in the extracellular. MAR06945 (EC 1.4.3.6, 1.4.3.21, 1.4.3.22), encoded by AOC1 or AOC3 or AOC2. PMID 7040832, 10047787. MetaNetX MNXR103468. Closed in the default model.
- H2O + O2 + spermidine monoaldehyde 2 => H+ + H2O2 + NH3 + spermidine dialdehyde in the extracellular. MAR06951 (EC 1.4.3.6, 1.4.3.21, 1.4.3.22), encoded by AOC1 or AOC3 or AOC2. PMID 10047787, 7040832. MetaNetX MNXR103469. Closed in the default model.
- 1,3-diaminopropane + 1-pyrroline <=> dehydrospermidine in the cytosol. MAR06966 (EC 2.5.1.46), encoded by DHPS. PMID 9188485, 9188485, 9188485, 9188485. MetaNetX MNXR103563.
- arginine + H2O => ornithine + urea in the mitochondria. MAR08426 (EC 3.5.3.1), encoded by ARG2 or ARG1. KEGG R00551; MetaNetX MNXR95945.
- ADP + creatine-phosphate + H+ => ATP + creatine in the mitochondria. MAR08427 (EC 2.7.3.2), encoded by CKM or CKMT2 or CKB or CKMT1A or CKMT1B. MetaNetX MNXR96757. Closed in the default model.
- creatine-phosphate => creatinine + Pi in the cytosol. MAR08431, no gene assigned. MetaNetX MNXR96917.
- FAD + sarcosine + THF => 5,10-methylene-THF + FADH2 + glycine in the mitochondria. MAR08432 (EC 1.5.8.3), encoded by SARDH. MetaNetX MNXR104274.
- 2,3-diketo-5-methylthiopentyl-1-phosphate + H2O + O2 => 4-methylthio-2-oxobutanoic acid + formate + 2 H+ + Pi in the cytosol. 2, 3-Diketo-5-Methylthio-1-Phosphopentane Degradation Reaction, no gene assigned. PMID 2543672. MetaNetX MNXR97497. Closed in the default model.
- 4-methylthio-2-oxobutanoic acid + glutamine + 2 H+ => glutamate + methionine in the cytosol. MAR08607, no gene assigned. MetaNetX MNXR105128.
- arginine + 2 NADPH + 2 O2 => citrulline + 2 H2O + 2 NADP+ + NO in the cytosol. L-Arginine, NADPH:Oxygen Oxidoreductase (Nitric-Oxide-Forming) (EC 1.14.13.39), encoded by NOS2 or NOS1 or NOS3. PMID 11125020, 7515853.
- 1-pyrroline-5-carboxylate + H+ + H2O => L-glutamate 5-semialdehyde in the cytosol. MAR03819 (EC 1.5.1.12), encoded by ALDH4A1. KEGG R03314; MetaNetX MNXR99897. Closed in the default model.
- 1-pyrroline-5-carboxylate + H+ + H2O => L-glutamate 5-semialdehyde in the mitochondria. MAR03820 (EC 1.5.1.12), encoded by ALDH4A1. PMID 1286669, 2211729, 8621661. KEGG R03314; MetaNetX MNXR99897. Closed in the default model.
- 1-pyrroline-5-carboxylate + 2 H+ + NADPH => NADP+ + proline in the cytosol. MAR03833 (EC 1.5.1.2), encoded by PYCR3 or PYCR2 or PYCR1 or LEFTY1. PMID 12514185, 2722838, 3768405, 6250440. KEGG R01251; MetaNetX MNXR102302. Closed in the default model.
- AKG + O2 + proline => CO2 + succinate + trans-4-hydroxy-L-proline in the cytosol. MAR04776 (EC 1.14.11.2), encoded by P4HA2 or P4HA1 or P4HA3. KEGG R01252; MetaNetX MNXR103186.
- NAD+ + trans-4-hydroxy-L-proline => 2 H+ + L-1-pyrroline-3-hydroxy-5-carboxylate + NADH in the cytosol. MAR04778 (EC 1.5.1.2), encoded by PYCR3 or PYCR2 or PYCR1 or LEFTY1. PMID 12514185, 3768405, 6250440, 675382. KEGG R03291; MetaNetX MNXR100698.
- NADP+ + trans-4-hydroxy-L-proline => 2 H+ + L-1-pyrroline-3-hydroxy-5-carboxylate + NADPH in the cytosol. MAR04780 (EC 1.5.1.2), encoded by PYCR3 or PYCR2 or PYCR1 or LEFTY1. PMID 12514185, 3768405, 6250440, 675382. KEGG R03293; MetaNetX MNXR100699. Closed in the default model.
- FAD + proline => 1-pyrroline-5-carboxylate + FADH2 + H+ in the cytosol. MAR08610 (EC 1.5.99.8), encoded by PRODH2. KEGG R10507; MetaNetX MNXR103187. Closed in the default model.
- 1-pyrroline-5-carboxylate + 2 H+ + NADH => NAD+ + proline in the cytosol. MAR03835 (EC 1.5.1.2), encoded by PYCR3 or PYCR2 or PYCR1 or LEFTY1. PMID 12376638, 12514185, 16730026, 3768405, 6250440, 9003320. KEGG R01248; MetaNetX MNXR102303. Closed in the default model.
- 1-pyrroline-5-carboxylate + 2 H+ + NADH => NAD+ + proline in the mitochondria. MAR03837 (EC 1.5.1.2), encoded by PYCR3 or PYCR2 or PYCR1 or LEFTY1. KEGG R01248; MetaNetX MNXR102303. Closed in the default model.
- AKG + O2 + proline => CO2 + succinate + trans-4-hydroxy-L-proline in the mitochondria. MAR04777 (EC 1.14.11.2), encoded by P4HA2 or P4HA1 or P4HA3. KEGG R01252; MetaNetX MNXR103186. Closed in the default model.
- NAD+ + trans-4-hydroxy-L-proline => 2 H+ + L-1-pyrroline-3-hydroxy-5-carboxylate + NADH in the mitochondria. MAR04779 (EC 1.5.1.2), encoded by PYCR3 or PYCR2 or PYCR1 or LEFTY1. PMID 12514185, 3768405, 6250440, 675382. KEGG R03291; MetaNetX MNXR100698. Closed in the default model.
- 2 H2O + L-1-pyrroline-3-hydroxy-5-carboxylate + NAD+ => H+ + L-erythro-4-hydroxyglutamate + NADH in the mitochondria. MAR04784 (EC 1.5.1.12), encoded by ALDH4A1. PMID 1286669, 15535970, 2211729. KEGG R04444; MetaNetX MNXR102616.
- AKG + L-erythro-4-hydroxyglutamate => 4-hydroxy-2-oxoglutarate + glutamate in the mitochondria. MAR04786 (EC 2.6.1.1, 2.6.1.23), encoded by GOT1 or GOT2. KEGG R05052; MetaNetX MNXR109292. Closed in the default model.
- 4-hydroxy-2-oxoglutarate => glyoxalate + pyruvate in the mitochondria. MAR04787 (EC 4.1.3.16), encoded by HOGA1. KEGG R00470; MetaNetX MNXR97219.
- 2 H+ + L-erythro-4-hydroxyglutamate + NADH => H2O + L-4-hydroxyglutamate semialdehyde + NAD+ in the mitochondria. MAR08097 (EC 1.5.1.12), encoded by ALDH4A1. KEGG R05051; MetaNetX MNXR95015. Closed in the default model.
- L-erythro-4-hydroxyglutamate + OAA => 4-hydroxy-2-oxoglutarate + aspartate in the mitochondria. MAR08098 (EC 2.6.1.21), encoded by GOT2. KEGG R05053; MetaNetX MNXR109293, MNXR97910.
- 2 H2O + L-1-pyrroline-3-hydroxy-5-carboxylate + NADP+ => H+ + L-erythro-4-hydroxyglutamate + NADPH in the mitochondria. MAR04785 (EC 1.5.1.12), encoded by ALDH4A1. PMID 1286669, 2211729. KEGG R04445; MetaNetX MNXR105368. Closed in the default model.
- H+ + H2O + L-1-pyrroline-3-hydroxy-5-carboxylate => L-4-hydroxyglutamate semialdehyde in the mitochondria. MAR08096 (EC 1.5.1.12), encoded by ALDH4A1. KEGG R04443; MetaNetX MNXR102617. Closed in the default model.
- NADP+ + trans-4-hydroxy-L-proline => 2 H+ + L-1-pyrroline-3-hydroxy-5-carboxylate + NADPH in the mitochondria. MAR04781 (EC 1.5.1.2), encoded by PYCR3 or PYCR2 or PYCR1 or LEFTY1. PMID 12514185, 3768405, 6250440, 675382. KEGG R03293; MetaNetX MNXR100699. Closed in the default model.
- FAD + proline => 1-pyrroline-5-carboxylate + FADH2 + H+ in the mitochondria. MAR08611 (EC 1.5.99.8), encoded by PRODH or PRODH2. KEGG R10507; MetaNetX MNXR103187. Closed in the default model.
- 1-pyrroline-5-carboxylate + H+ + ubiquinol => proline + ubiquinone in the mitochondria. MAR03838 (EC 1.5.99.8), encoded by PRODH or PRODH2. PMID 18506409. Closed in the default model.
- 1-pyrroline-5-carboxylate + 2 H+ + NADPH => NADP+ + proline in the mitochondria. MAR08609 (EC 1.5.1.2), encoded by PYCR3 or PYCR2 or PYCR1 or LEFTY1. KEGG R01251; MetaNetX MNXR102302. Closed in the default model.

Subsystem: Arginine and proline metabolism